Tryptophan metabolism in Bartonella clarridgeiae (strain CIP 104772 / 73)
Subsystem of Path2Models BMID000000141589, a genome-scale metabolic model of Bartonella clarridgeiae (strain CIP 104772 / 73). It holds 3 reactions and 1 gene.
The model assigns no subsystems; reactions are grouped by the KEGG pathway of their KEGG reaction, so a group may be only a fragment of its pathway. Arrows are two-way because the pipeline did not curate directions.

1. R04293 (MNXR4558_i)
   H2O + quinolinate(2-) ⇌ cis,cis-2-amino-3-(3-oxoprop-1-enyl)but-2-enedioate  (intracellular)
   KEGG R04293

2. Indole-3-acetaldehyde:NAD+ oxidoreductase (MNXR654_i), EC 1.2.1.3
   H2O + indole-3-acetaldehyde + NAD(+) ⇌ 2 H(+) + NADH(2-) + indole-3-acetate  (intracellular)
   Genes: MetaCyc_GC2L_235_MONOMER
   KEGG R02678

3. 5-Hydroxyindoleacetaldehyde:NAD+ oxidoreductase (MNXR275_i), EC 1.2.1.3
   2 H(+) + NADH(2-) + (5-hydroxyindol-3-yl)acetate ⇌ (5-hydroxyindol-3-yl)acetaldehyde + H2O + NAD(+)  (intracellular)
   Genes: MetaCyc_GC2L_235_MONOMER
   KEGG R04903